One subsystem of AGORA 1.03 Campylobacter coli JV20, a genome-scale metabolic model of Campylobacter coli JV20: 7 reactions and 3 genes.

1. Formate Dehydrogenase, EC 1.2.1.2
   Formate + NAD+ -> CO2 + NADH  (cytosol)
   Genes: 864566.3.peg.669

2. Glycolaldehyde dehydrogenase
   glycolaldehyde + H2O + NAD+ <-> glycolate + 2 H+ + NADH  (cytosol)
   Genes: 864566.3.peg.1418

3. Glycolate dehydrogenase (NAD)
   glycolate + NAD+ <-> glyoxylate + H+ + NADH  (cytosol)

4. glyoxalate carboligase, EC 4.1.1.47
   2 glyoxylate + H+ -> 2-Hydroxy-3-oxopropanoate + CO2  (cytosol)

5. tartronate semialdehyde reductase, EC 1.1.1, 1.1.1.60
   2-Hydroxy-3-oxopropanoate + H+ + NADH <-> D-glycerate + NAD+  (cytosol)

6. lacaldehyde reductase (S-propane-1,2-diol forming), EC 1.1.1.77
   H+ + (S)-lactaldehyde + NADH <-> (S)-propane-1,2-diol + NAD+  (cytosol)

7. Phosphoglycolate Phosphatase, EC 3.1.3.18
   2-phosphonatoglycolate(3-) + H2O -> glycolate + phosphate  (cytosol)
   Genes: 864566.3.peg.637

Genes: 864566.3.peg.669, 864566.3.peg.1418, 864566.3.peg.637

Subsystem: Glyoxylate and dicarboxylate metabolism